One subsystem of v4.1.2 (Halion1/dFBA-Y.lipo), a genome-scale metabolic model of Yarrowia lipolytica: 12 reactions and 9 genes.

- D-ribulose 5-phosphate -> 2-hydroxy-3-oxobutyl phosphate + formate + H+ in the cytoplasm. 3,4-dihydroxy-2-butanone-4-phosphate synthase (EC 4.1.99.12), encoded by YALI0B08965g. PMID 12595523. Reaction included due to orthology and bidirectional BLAST with S. cerevisiae gene, added by getModelFromHomology
- 2-hydroxy-3-oxobutyl phosphate + 5-amino-6-(D-ribitylamino)uracil -> 6,7-dimethyl-8-(1-D-ribityl)lumazine + 2 H2O + phosphate in the cytoplasm. riboflavin synthase (EC 2.5.1.78), encoded by YALI0A12045g. Reaction included due to orthology with S. cerevisiae gene, added by getModelFromHomology
- 2 6,7-dimethyl-8-(1-D-ribityl)lumazine -> 5-amino-6-(D-ribitylamino)uracil + riboflavin in the cytoplasm. riboflavin synthase (EC 2.5.1.9), encoded by YALI0C01111g. Reaction included due to orthology and bidirectional BLAST with S. cerevisiae gene, added by getModelFromHomology
- ATP + riboflavin -> ADP + FMN + H+ in the cytoplasm. riboflavin kinase (EC 2.7.1.26), encoded by YALI0B01826g. Reaction included due to orthology with S. cerevisiae gene, added by getModelFromHomology
- ATP + FMN + H+ -> diphosphate + FAD in the cytoplasm. FMN adenylyltransferase (EC 2.7.7.2), encoded by YALI0D25564g. Reaction included due to orthology with S. cerevisiae gene, added by getModelFromHomology
- H2O + FMN -> phosphate + riboflavin in the extracellular. acid phosphatase (secreted) (EC 3.1.3.2), encoded by YALI0C06930g. PMID 13405892. Reaction curated in iYali4.0
- GTP + 3 H2O -> 2,5-diamino-4-hydroxy-6-(5-phosphoribosylamino)pyrimidine + diphosphate + formate + 2 H+ in the cytoplasm. GTP cyclohydrolase II (EC 3.5.4.25), encoded by YALI0E02288g. Reaction included due to orthology and bidirectional BLAST with S. cerevisiae gene, added by getModelFromHomology
- 2,5-diamino-4-hydroxy-6-(5-phosphoribosylamino)pyrimidine + H+ + NADPH -> 2,5-diamino-6-(5-phosphono)ribitylamino-4(3H)-pyrimidinone + NADP(+) in the cytoplasm. 2,5-diamino-6-ribosylamino-4(3H)-pyrimidinone 5'-phosphate reductase (NADPH) (EC 1.1.1.302), encoded by YALI0D06501g. PMID 9068650. Reaction included due to orthology and bidirectional BLAST with S. cerevisiae gene, added by getModelFromHomology
- 2,5-diamino-6-(5-phosphono)ribitylamino-4(3H)-pyrimidinone + H+ + H2O -> 5-amino-6-(5-phosphoribitylamino)uracil + ammonium in the cytoplasm. 2,5-diamino-6-ribitylamino-4(3H)-pyrimidinone 5'-phosphate deaminase (EC 3.5.4.26, 5.4.99.28), encoded by YALI0F12199g. PMID 9068650. Reaction included due to orthology and bidirectional BLAST with S. cerevisiae gene, added by getModelFromHomology
- ATP + riboflavin -> ADP + FMN + H+ in the mitochondrion. riboflavin kinase (EC 2.7.1.26), encoded by YALI0B01826g. Reaction included due to orthology with S. cerevisiae gene, added by getModelFromHomology
- 2 H2O + TDP -> H+ + 2 phosphate + thiamine in the extracellular. thiamin diphosphatase (EC 3.1.3.2), encoded by YALI0C06930g. Reaction curated in iYali4.0
- H2O + TMP -> phosphate + thiamine in the extracellular. thiamin phosphatase (EC 3.1.3.2), encoded by YALI0C06930g. Reaction curated in iYali4.0

Genes: YALI0F12199g, YALI0D06501g, YALI0B08965g, YALI0C06930g, YALI0D25564g, YALI0E02288g, YALI0B01826g, YALI0A12045g, YALI0C01111g

Subsystem: Riboflavin metabolism